(bigg2-saur)-(iSB619).seqplus (SystemsBioinformatics/metadraft): genome-scale metabolic model of an organism or community that the file does not name
File (bigg2-saur)-(iSB619).seqplus.xml in the GitHub repository SystemsBioinformatics/metadraft.
DescriptionThis is a metabolism model of Staphylococcus aureus subsp. aureus N315 in SBMLformat.The content of this model has been carefully created in a manual research effort. This file has been exported from the software COBRApyand further processed with the JSBML-based ModelPolisherapplication.This file has been produced by the Systems Biology Research Groupusing BiGG Models knowledgebaseversion of May 9, 2016, where it is currently hosted and identified by: iSB619.Terms of useCopyright 2016 The Regents of the University of California.Redistribution and use of any part of this model from BiGG Models knowledgebase, with or without modification, are permitted provided that the following conditions are met: Redistributions of this SBML file must retain the above copyright notice, this list of conditions and the following disclaimer.Redistributions in a different form must reproduce the above copyright notice, this list of conditions and the following disclaimer in the documentation and/or other materials provided with the distribution.This model is distributed in the hope that it will be useful, but WITHOUT ANY WARRANTY; without even the implied warranty of MERCHANTABILITY or FITNESS FOR A PARTICULAR PURPOSE.For specific licensing terms about this particular model and regulations of commercial use, see this model in BiGG Models knowledgebase.ReferencesWhen using content from BiGG Models knowledgebase in your research works, please cite King ZA, Lu JS, Drger A, Miller PC, Fed

The model has 743 reactions, 655 metabolites and 619 genes. Metabolites by compartment: cytosol 571, extracellular space 84.

Subsystems (reactions, genes):
- Reactions with no subsystem: 236, 263
- Transport: 86, 114
- Exchange and demand reactions: 86, 0
- Purine and Pyrimidine Biosynthesis: 54, 34
- Cofactor and Prosthetic Group Biosynthesis: 25, 25
- Amino Acid Metabolism: 24, 18
- Fatty Acid Degradation: 21, 6
- Tyrosine, Tryptophan, and Phenylalanine Metabolism: 17, 20
- Sterol Biosynthesis: 14, 12
- Citric Acid Cycle: 14, 15
- Lipid & Cell Wall Metabolism: 13, 3
- Fatty Acid Synthesis: 13, 2
- Cell Envelope Biosynthesis: 12, 10
- Pyruvate Metabolism: 11, 20
- Glycerolipid Metabolism: 10, 9
- Valine, Leucine, and Isoleucine Metabolism: 9, 9
- Nitrogen Metabolism: 8, 10
- Fructose and Mannose Metabolism: 7, 10
- Oxidative Phosphorylation: 7, 13
- Riboflavin Metabolism: 7, 4
- Carbohydrate Metabolism: 7, 9
- Vitamins & Cofactor Biosynthesis: 6, 5
- Pentose Phosphate Pathway: 5, 5
- Glycine and Serine Metabolism: 5, 4
- Other Amino Acid Metabolism: 5, 4
- Aminosugar Metabolism: 3, 3
- Glyoxylate Metabolism: 3, 5
- Nucleotide Metabolism: 3, 3
- Galactose metabolism: 3, 4
- Thiamine Metabolism: 3, 4
- Histidine Metabolism: 3, 2
- Starch and Sucrose Metabolism: 2, 1
- Glycolysis/Gluconeogenesis: 2, 2
- Quinone Biosynthesis: 2, 2
- Alternate Carbon Metabolism: 2, 2
- Central Metabolism: 2, 10
- Peptidoglycan Metabolism: 2, 2
- Alanine and Aspartate Metabolism: 2, 2
- Pantothenate and CoA Biosynthesis: 1, 1
- Folate Metabolism: 1, 1
- NAD Biosynthesis: 1, 1
- Urea Cycle: 1, 1
- Threonine and Lysine Metabolism: 1, 1
- Arginine and Proline Metabolism: 1, 1
- Methane Metabolism: 1, 1
- Energy Metabolism: 1, 2
- Fatty Acid  Biosynthesis: 1, 1

Biomass reaction SA biomass 5 without ions: 4.48 L-Asparagine + 2.39 UMP + 1.27 L-Tryptophan + 4.01 GMP + 2.3 L-Tyrosine + 4.48 L-Aspartate + 0.01 SA Free Fatty Acids + 0.73 DTMP + 0.01 Phosphatidylalanine SA2 + 2.86 Minor teichoic acid (acetylgalactosamine glucose phosphate, n=30) + 20000 ATP + 9.68 L-Glutamate + 8.72 L-Glutamine + 0.89 Phosphatidylethanolamine (Saureus) + 0.01 Phosphatidylglycine SA2 + 1.94 L-Methionine + 1.78 UDP-N-acetylmuramate + 5.45 L-Lysine + 0.42 1,2-Daicylglycerol (Saureus) + 4.06 L-Isoleucine + 1.22 N-Acetyl-D-glucosamine 1-phosphate + 20000 H2O + 0.79 L-Cysteine + 0.76 DAMP + 5.3 Glucosyl Phosphoglycerol (SA) + 6.6 L-Alanine + 0.6 DGMP + 2.2 CMP + 0.012068 Diglucosyl-diacylglycerol (SA) 2 + 2.31 Phosphatidylglycerol (Saureus) + 0.01 Phosphatidylleucine SA2 + 5.21 L-Leucine + 2.51 Cardiolipin (Saureus) + 3.88 L-Arginine + 3.11 AMP + 0.15 Phosphatidyllysine SA2 + 2.12 L-Proline + 0.38 N-Acetyl-D-glucosamine + 1.45 L-Histidine + 0.53 DCMP + 2.54 L-Threonine + 1.27 LL-2,6-Diaminoheptanedioate + 0.23 D-Glucosamine 1-phosphate + 3.51 Glycine + 2.6 L-Serine + 3.33 L-Phenylalanine + 4.12 L-Valine => 20000 Phosphate + 20000 ADP + 20000 H+

Biomass reaction SA biomass 7 without ions: 4.48 L-Asparagine + 0.01 5,10-Methylenetetrahydrofolate + 2.39 UMP + 1.27 L-Tryptophan + 4.01 GMP + 2.3 L-Tyrosine + 4.48 L-Aspartate + 0.01 SA Free Fatty Acids + 0.01 Flavin adenine dinucleotide oxidized + 0.73 DTMP + 0.01 Phosphatidylalanine SA2 + 2.86 Minor teichoic acid (acetylgalactosamine glucose phosphate, n=30) + 20000 ATP + 9.68 L-Glutamate + 8.72 L-Glutamine + 0.89 Phosphatidylethanolamine (Saureus) + 0.01 Phosphatidylglycine SA2 + 1.94 L-Methionine + 0.01 Heme O + 5.45 L-Lysine + 0.42 1,2-Daicylglycerol (Saureus) + 4.06 L-Isoleucine + 0.01 Spermidine + 0.01 Nicotinamide adenine dinucleotide phosphate + 1.22 N-Acetyl-D-glucosamine 1-phosphate + 20000 H2O + 0.79 L-Cysteine + 0.76 DAMP + 5.3 Glucosyl Phosphoglycerol (SA) + 6.6 L-Alanine + 0.01 Siroheme + 1.78 UDP-N-acetylmuramate + 0.6 DGMP + 2.2 CMP + 0.012068 Diglucosyl-diacylglycerol (SA) 2 + 2.31 Phosphatidylglycerol (Saureus) + 0.01 Phosphatidylleucine SA2 + 5.21 L-Leucine + 2.51 Cardiolipin (Saureus) + 0.01 Nicotinamide adenine dinucleotide + 3.88 L-Arginine + 3.11 AMP + 0.15 Phosphatidyllysine SA2 + 2.12 L-Proline + 0.01 5,6,7,8-Tetrahydrofolate + 0.38 N-Acetyl-D-glucosamine + 0.01 10-Formyltetrahydrofolate + 1.45 L-Histidine + 0.53 DCMP + 2.54 L-Threonine + 1.27 LL-2,6-Diaminoheptanedioate + 0.23 D-Glucosamine 1-phosphate + 3.51 Glycine + 2.6 L-Serine + 3.33 L-Phenylalanine + 0.01 Putrescine + 4.12 L-Valine => 20000 Phosphate + 20000 ADP + 20000 H+